# Homologous recombination - Streptomyces sp. Sge12
KEGG pathway stsg03440
Organism: Streptomyces sp. Sge12 (Prokaryotes > Bacteria > Actinomycetota > Streptomyces)
Derived from the reference map by orthology, which does not show that the pathway is active here.
Only part of this genome's gene assignments is listed here.
Class: Genetic Information Processing > Replication and repair

Homologous recombination (HR) is essential for the accurate repair of DNA double-strand breaks (DSBs), potentially lethal lesions. HR takes place in the late S-G2 phase of the cell cycle and involves the generation of a single-stranded region of DNA, followed by strand invasion, formation of a Holliday junction, DNA synthesis using the intact strand as a template, branch migration and resolution. It is investigated that RecA/Rad51 family proteins play a central role. The breast cancer susceptibility protein Brca2 and the RecQ helicase BLM (Bloom syndrome mutated) are tumor suppressors that maintain genome integrity, at least in part, through HR.

Genes
- B6R96_08350: 3'-5' exonuclease [K02342; EC 2.7.7.7]
- B6R96_28655: Holliday junction branch migration DNA helicase RuvB [K03551; EC 5.6.2.4]
- B6R96_22895: helicase [K03581; EC 3.1.11.5]
- B6R96_23735: DNA repair protein RecO [K03584]
